One subsystem of AGORA2 Klebsiella pneumoniae subsp pneumoniae KPNIH1, a genome-scale metabolic model of Klebsiella pneumoniae subsp pneumoniae KPNIH1, version 2.01: 5 reactions and 4 genes.
Reactions are grouped by the subsystem they have in other AGORA2 strains.

1. NADH:hydroxylamine oxidoreductase
   H2O + NAD+ + Ammonium ⇌ 2 H+ + Hydroxylamine + NADH  (cytoplasm)
   Genes: WP_002896412.1 or KPNIH1_RS09280

2. nitric oxide dioxygenase, EC 1.14.12.17
   NADH + 2 Nitric oxide + 2 O2 → H+ + NAD+ + 2 Nitrate  (cytoplasm)
   Genes: 1087440.3.4072_88.peg

3. nitrate reductase NADH, EC 1.7.1.1
   H+ + NADH + Nitrate → H2O + NAD+ + Nitrite  (cytoplasm)
   Genes: 1087440.3.4814_34.peg

4. nitrate reductase NADPH, EC 1.7.1.3
   H+ + NADPH + Nitrate → H2O + NADP+ + Nitrite  (cytoplasm)
   Genes: 1087440.3.4814_34.peg

5. nitric oxide dioxygenase, EC 1.14.12.17
   NADPH + 2 Nitric oxide + 2 O2 → H+ + NADP+ + 2 Nitrate  (cytoplasm)
   Genes: 1087440.3.4072_88.peg

Genes: WP_002896412.1, KPNIH1_RS09280, 1087440.3.4072_88.peg, 1087440.3.4814_34.peg

Subsystem: Nitrogen metabolism